Pathway: Biosynthesis of secondary metabolites - Streptomyces sp. ID38640 (part 1 of 2)
KEGG pathway stid01110
Organism: Streptomyces sp. ID38640 (Prokaryotes > Bacteria > Actinomycetota > Streptomyces)
Projected from a reference pathway through KEGG orthologs, so not all of it need apply to this organism.
Only part of this genome's gene assignments is listed here.
Class: Pathway map

Valine/isoleucine biosynthesis, pyruvate => valine / 2-oxobutanoate => isoleucine (module M00019, complete in this genome):
(1) Pyruvate <=> (S)-2-Acetolactate. (S)-2-Acetolactate + CO2 <=> 2 Pyruvate (R00226, EC 2.2.1.6). Catalysed by acetolactate synthase I/III small subunit: ilvN (G7Z12_10645).
(2) (S)-2-Acetolactate <=> 3-Hydroxy-3-methyl-2-oxobutanoic acid (R05071, EC 1.1.1.86). Catalysed by ketol-acid reductoisomerase: ilvC (G7Z12_10640).
(3) 3-Hydroxy-3-methyl-2-oxobutanoic acid <=> (R)-2,3-Dihydroxy-3-methylbutanoate. (R)-2,3-Dihydroxy-3-methylbutanoate + NADP+ <=> 3-Hydroxy-3-methyl-2-oxobutanoic acid + NADPH + H+ (R04440, EC 1.1.1.86). Catalysed by ketol-acid reductoisomerase: ilvC.
  Alternative to steps 2-3: (S)-2-Acetolactate => (R)-2,3-Dihydroxy-3-methylbutanoate. (R)-2,3-Dihydroxy-3-methylbutanoate + NADP+ <=> (S)-2-Acetolactate + NADPH + H+ (R04439, EC 1.1.1.86). Catalysed by ketol-acid reductoisomerase: ilvC.
(4) (R)-2,3-Dihydroxy-3-methylbutanoate <=> 3-Methyl-2-oxobutanoic acid. (R)-2,3-Dihydroxy-3-methylbutanoate <=> 3-Methyl-2-oxobutanoic acid + H2O (R04441, EC 4.2.1.9). Catalysed by dihydroxy-acid dehydratase: ilvD (G7Z12_15645).
(5) 3-Methyl-2-oxobutanoic acid <=> L-Valine. Reaction R01214.
(6) New starting compound: 2-Oxobutanoate <=> (S)-2-Aceto-2-hydroxybutanoate. Pyruvate + 2-Oxobutanoate <=> (S)-2-Aceto-2-hydroxybutanoate + CO2 (R08648, EC 2.2.1.6). Catalysed by acetolactate synthase I/III small subunit: ilvN.
(7) (S)-2-Aceto-2-hydroxybutanoate <=> (R)-3-Hydroxy-3-methyl-2-oxopentanoate (R05069, EC 1.1.1.86). Catalysed by ketol-acid reductoisomerase: ilvC.
(8) (R)-3-Hydroxy-3-methyl-2-oxopentanoate <=> (R)-2,3-Dihydroxy-3-methylpentanoate. (R)-2,3-Dihydroxy-3-methylpentanoate + NADP+ <=> (R)-3-Hydroxy-3-methyl-2-oxopentanoate + NADPH + H+ (R05068, EC 1.1.1.86). Catalysed by ketol-acid reductoisomerase: ilvC.
(9) (R)-2,3-Dihydroxy-3-methylpentanoate <=> (S)-3-Methyl-2-oxopentanoic acid. (R)-2,3-Dihydroxy-3-methylpentanoate <=> (S)-3-Methyl-2-oxopentanoic acid + H2O (R05070, EC 4.2.1.9). Catalysed by dihydroxy-acid dehydratase: ilvD.
(10) (S)-3-Methyl-2-oxopentanoic acid <=> L-Isoleucine. Reaction R02199.

Histidine biosynthesis, PRPP => histidine (module M00026, complete in this genome):
(1) 5-Phospho-alpha-D-ribose 1-diphosphate <=> 1-(5-Phospho-D-ribosyl)-ATP. Reaction R01071.
(2) 1-(5-Phospho-D-ribosyl)-ATP <=> Phosphoribosyl-AMP. Reaction R04035.
(3) Phosphoribosyl-AMP <=> 5-(5-Phospho-D-ribosylaminoformimino)-1-(5-phosphoribosyl)-imidazole-4-carboxamide. Phosphoribosyl-AMP + H2O <=> 5-(5-Phospho-D-ribosylaminoformimino)-1-(5-phosphoribosyl)-imidazole-4-carboxamide (R04037, EC 3.5.4.19). Catalysed by phosphoribosyl-AMP cyclohydrolase: hisI (G7Z12_27765).
(4) 5-(5-Phospho-D-ribosylaminoformimino)-1-(5-phosphoribosyl)-imidazole-4-carboxamide <=> N-(5'-Phospho-D-1'-ribulosylformimino)-5-amino-1-(5''-phospho-D-ribosyl)-4-imidazolecarboxamide (R04640, EC 5.3.1.16). Catalysed by phosphoribosyl isomerase A: priA (G7Z12_27710).
(5) N-(5'-Phospho-D-1'-ribulosylformimino)-5-amino-1-(5''-phospho-D-ribosyl)-4-imidazolecarboxamide <=> D-erythro-1-(Imidazol-4-yl)glycerol 3-phosphate. N-(5'-Phospho-D-1'-ribulosylformimino)-5-amino-1-(5''-phospho-D-ribosyl)-4-imidazolecarboxamide + L-Glutamine <=> D-erythro-1-(Imidazol-4-yl)glycerol 3-phosphate + 1-(5'-Phosphoribosyl)-5-amino-4-imidazolecarboxamide + L-Glutamate (R04558, EC 4.3.2.10). Catalysed by imidazole glycerol-phosphate synthase subunit HisF: hisF (G7Z12_27720); imidazole glycerol-phosphate synthase subunit HisH: hisH (G7Z12_27705).
(6) D-erythro-1-(Imidazol-4-yl)glycerol 3-phosphate <=> 3-(Imidazol-4-yl)-2-oxopropyl phosphate. Reaction R03457.
(7) 3-(Imidazol-4-yl)-2-oxopropyl phosphate <=> L-Histidinol phosphate. Reaction R03243.
(8) L-Histidinol phosphate <=> L-Histidinol. L-Histidinol phosphate + H2O <=> L-Histidinol + Orthophosphate (R03013, EC 3.1.3.15). Catalysed by histidinol-phosphatase: hisN (G7Z12_12100).
(9) L-Histidinol <=> L-Histidinal. L-Histidinol + NAD+ <=> L-Histidinal + NADH + H+ (R03012, EC 1.1.1.23). Catalysed by histidinol dehydrogenase: hisD (G7Z12_27685).
(10) L-Histidinal <=> L-Histidine. L-Histidinal + H2O + NAD+ <=> L-Histidine + NADH + H+ (R01163, EC 1.1.1.23). Catalysed by histidinol dehydrogenase: hisD.

C5 isoprenoid biosynthesis, non-mevalonate pathway (module M00096, complete in this genome):
(1) D-Glyceraldehyde 3-phosphate + Pyruvate <=> 1-Deoxy-D-xylulose 5-phosphate. Pyruvate + D-Glyceraldehyde 3-phosphate <=> 1-Deoxy-D-xylulose 5-phosphate + CO2 (R05636, EC 2.2.1.7). Catalysed by 1-deoxy-D-xylulose-5-phosphate synthase: dxs (G7Z12_05625), dxs (G7Z12_08430).
(2) 1-Deoxy-D-xylulose 5-phosphate <=> 2-C-Methyl-D-erythritol 4-phosphate. Reaction R05688.
(3) 2-C-Methyl-D-erythritol 4-phosphate <=> 4-(Cytidine 5'-diphospho)-2-C-methyl-D-erythritol. 2-C-Methyl-D-erythritol 4-phosphate + CTP <=> 4-(Cytidine 5'-diphospho)-2-C-methyl-D-erythritol + Diphosphate (R05633, EC 2.7.7.60). Catalysed by 2-C-methyl-D-erythritol 4-phosphate cytidylyltransferase: G7Z12_15070.
(4) 4-(Cytidine 5'-diphospho)-2-C-methyl-D-erythritol <=> 2-Phospho-4-(cytidine 5'-diphospho)-2-C-methyl-D-erythritol. 4-(Cytidine 5'-diphospho)-2-C-methyl-D-erythritol + ATP <=> 2-Phospho-4-(cytidine 5'-diphospho)-2-C-methyl-D-erythritol + ADP (R05634, EC 2.7.1.148). Catalysed by 4-diphosphocytidyl-2-C-methyl-D-erythritol kinase: G7Z12_22200.
(5) 2-Phospho-4-(cytidine 5'-diphospho)-2-C-methyl-D-erythritol <=> 2-C-Methyl-D-erythritol 2,4-cyclodiphosphate. Reaction R05637.
(6) 2-C-Methyl-D-erythritol 2,4-cyclodiphosphate <=> 1-Hydroxy-2-methyl-2-butenyl 4-diphosphate. 2-C-Methyl-D-erythritol 2,4-cyclodiphosphate + 2 Reduced ferredoxin <=> 1-Hydroxy-2-methyl-2-butenyl 4-diphosphate + H2O + 2 Oxidized ferredoxin (R08689, EC 1.17.7.1). Catalysed by (E)-4-hydroxy-3-methylbut-2-enyl-diphosphate synthase: ispG (G7Z12_09935). Alternatively: 1-Hydroxy-2-methyl-2-butenyl 4-diphosphate + H2O + Oxidized flavodoxin <=> 2-C-Methyl-D-erythritol 2,4-cyclodiphosphate + Reduced flavodoxin (R10859, EC 1.17.7.3). Catalysed by (E)-4-hydroxy-3-methylbut-2-enyl-diphosphate synthase: ispG.
(7) 1-Hydroxy-2-methyl-2-butenyl 4-diphosphate <=> Isopentenyl diphosphate. Reaction R05884.
(8) Isopentenyl diphosphate <=> Dimethylallyl diphosphate (R01123, EC 5.3.3.2). Catalysed by isopentenyl-diphosphate Delta-isomerase: idi (G7Z12_05700).

Glyoxylate cycle (module M00012, complete in this genome):
(1) Acetyl-CoA + Oxaloacetate <=> Citrate. Citrate + CoA <=> Acetyl-CoA + H2O + Oxaloacetate (R00351, EC 2.3.3.1). Catalysed by citrate synthase: G7Z12_09285.
(2) Citrate <=> cis-Aconitate. Citrate <=> cis-Aconitate + H2O (R01325, EC 4.2.1.3). Catalysed by aconitate hydratase A / 2-methylisocitrate dehydratase: acnA (G7Z12_08475).
(3) cis-Aconitate <=> Isocitrate. Isocitrate <=> cis-Aconitate + H2O (R01900, EC 4.2.1.3). Catalysed by aconitate hydratase A / 2-methylisocitrate dehydratase: acnA.
(4) Isocitrate <=> Glyoxylate. Isocitrate <=> Succinate + Glyoxylate (R00479, EC 4.1.3.1). Catalysed by isocitrate/methylisocitrate lyase: aceA (G7Z12_08620).
(5) Acetyl-CoA + Glyoxylate => (S)-Malate. Reaction R00472 or R00473 then R10612.
(6) (S)-Malate <=> Oxaloacetate. Reaction R00342.

Ornithine-ammonia cycle (module M00978, complete in this genome):
(1) Ammonia <=> L-Glutamine. ATP + L-Glutamate + Ammonia <=> ADP + Orthophosphate + L-Glutamine (R00253, EC 6.3.1.2). Catalysed by glutamine synthetase: G7Z12_07395, G7Z12_26875.
(2) L-Glutamine <=> Carbamoyl phosphate. 2 ATP + L-Glutamine + HCO3- + H2O <=> 2 ADP + Orthophosphate + L-Glutamate + Carbamoyl phosphate (R00575, EC 6.3.5.5). Catalysed by carbamoyl-phosphate synthase large subunit: carB (G7Z12_30940); carbamoyl-phosphate synthase small subunit: carA (G7Z12_30935).
(3) Carbamoyl phosphate <=> L-Citrulline. Carbamoyl phosphate + L-Ornithine <=> Orthophosphate + L-Citrulline (R01398, EC 2.1.3.3). Catalysed by ornithine carbamoyltransferase: argF (G7Z12_08720).
(4) L-Citrulline <=> N-(L-Arginino)succinate. Reaction R01954.
(5) N-(L-Arginino)succinate <=> L-Arginine. N-(L-Arginino)succinate <=> Fumarate + L-Arginine (R01086, EC 4.3.2.1). Catalysed by argininosuccinate lyase: argH (G7Z12_30375).
(6) L-Arginine <=> CO2 + Ammonia. Reaction R13308.

C10-C20 isoprenoid biosynthesis, bacteria (module M00364, complete in this genome):
(1) Dimethylallyl diphosphate + Isopentenyl diphosphate <=> Geranyl diphosphate. Dimethylallyl diphosphate + Isopentenyl diphosphate <=> Diphosphate + Geranyl diphosphate (R01658, EC 2.5.1.1). Catalysed by geranylgeranyl diphosphate synthase, type I: G7Z12_05645.
(2) Geranyl diphosphate + Isopentenyl diphosphate <=> trans,trans-Farnesyl diphosphate. Geranyl diphosphate + Isopentenyl diphosphate <=> Diphosphate + trans,trans-Farnesyl diphosphate (R02003, EC 2.5.1.10). Catalysed by geranylgeranyl diphosphate synthase, type I: G7Z12_05645.
(3) trans,trans-Farnesyl diphosphate + Isopentenyl diphosphate <=> Geranylgeranyl diphosphate. trans,trans-Farnesyl diphosphate + Isopentenyl diphosphate <=> Diphosphate + Geranylgeranyl diphosphate (R02061, EC 2.5.1.29). Catalysed by geranylgeranyl diphosphate synthase, type I: G7Z12_05645.

Leucine biosynthesis, 2-oxoisovalerate => 2-oxoisocaproate (module M00432, complete in this genome):
(1) 3-Methyl-2-oxobutanoic acid + Acetyl-CoA <=> alpha-Isopropylmalate. alpha-Isopropylmalate + CoA <=> Acetyl-CoA + 3-Methyl-2-oxobutanoic acid + H2O (R01213, EC 2.3.3.13). Catalysed by 2-isopropylmalate synthase: G7Z12_10545.
(2) alpha-Isopropylmalate <=> (2R,3S)-3-Isopropylmalate. alpha-Isopropylmalate <=> 2-Isopropylmaleate + H2O (R03968, EC 4.2.1.33). Catalysed by 3-isopropylmalate/(R)-2-methylmalate dehydratase large subunit: leuC (G7Z12_10415); 3-isopropylmalate/(R)-2-methylmalate dehydratase small subunit: leuD (G7Z12_10410). Then: (2R,3S)-3-Isopropylmalate <=> 2-Isopropylmaleate + H2O (R04001, EC 4.2.1.33). Catalysed by 3-isopropylmalate/(R)-2-methylmalate dehydratase large subunit: leuC; 3-isopropylmalate/(R)-2-methylmalate dehydratase small subunit: leuD.
(3) (2R,3S)-3-Isopropylmalate => 4-Methyl-2-oxopentanoate. Reaction R04426 then R01652.

Siroheme biosynthesis, glutamyl-tRNA => siroheme (module M00846, partly present):
(1) L-Glutamyl-tRNA(Glu) <=> (S)-4-Amino-5-oxopentanoate. Reaction R04109.
(2) (S)-4-Amino-5-oxopentanoate <=> 5-Aminolevulinate. Reaction R02272.
(3) 5-Aminolevulinate <=> Porphobilinogen. 2 5-Aminolevulinate <=> Porphobilinogen + 2 H2O (R00036, EC 4.2.1.24). Catalysed by porphobilinogen synthase: hemB (G7Z12_20080).
(4) Porphobilinogen <=> Hydroxymethylbilane. 4 Porphobilinogen + H2O <=> Hydroxymethylbilane + 4 Ammonia (R00084, EC 2.5.1.61). Catalysed by hydroxymethylbilane synthase: hemC (G7Z12_20070), hemC (G7Z12_35940).
(5) Hydroxymethylbilane <=> Uroporphyrinogen III. Reaction R03165.
(6) Uroporphyrinogen III <=> Precorrin 2. 2 S-Adenosyl-L-methionine + Uroporphyrinogen III <=> 2 S-Adenosyl-L-homocysteine + Precorrin 2 (R03194, EC 2.1.1.107). Catalysed by uroporphyrin-III C-methyltransferase / precorrin-2 dehydrogenase / sirohydrochlorin ferrochelatase: cobA (G7Z12_30460).
(7) Precorrin 2 <=> Sirohydrochlorin. Precorrin 2 + NAD+ <=> Sirohydrochlorin + NADH + H+ (R03947, EC 1.3.1.76). Catalysed by uroporphyrin-III C-methyltransferase / precorrin-2 dehydrogenase / sirohydrochlorin ferrochelatase: cobA.
(8) Sirohydrochlorin <=> Siroheme. Siroheme + 2 H+ <=> Fe2+ + Sirohydrochlorin (R02864, EC 4.99.1.4). Catalysed by uroporphyrin-III C-methyltransferase / precorrin-2 dehydrogenase / sirohydrochlorin ferrochelatase: cobA.

Trehalose biosynthesis, D-glucose-1P => trehalose (module M00565, partly present):
(1) D-Glucose 1-phosphate <=> ADP-glucose. Reaction R00948.
(2) ADP-glucose <=> Amylose. Reaction R02421.
(3) Amylose <=> Starch (R02110, EC 2.4.1.18). Catalysed by 1,4-alpha-glucan branching enzyme: glgB (G7Z12_11070).
(4) Starch <=> Maltodextrin. Starch + n H2O <=> (n+1) Maltodextrin (R11261, EC 3.2.1.68). Catalysed by isoamylase: glgX (G7Z12_08200), glgX (G7Z12_11020).
(5) Maltodextrin <=> 1-alpha-D-[(1->4)-alpha-D-Glucosyl](n-1)-alpha-D-glucopyranoside (R01824, EC 5.4.99.15). Catalysed by (1->4)-alpha-D-glucan 1-alpha-D-glucosylmutase: treY (G7Z12_08210).
(6) 1-alpha-D-[(1->4)-alpha-D-Glucosyl](n-1)-alpha-D-glucopyranoside <=> alpha,alpha-Trehalose. 1-alpha-D-[(1->4)-alpha-D-Glucosyl](n-1)-alpha-D-glucopyranoside + H2O <=> alpha,alpha-Trehalose + Maltodextrin (R11256, EC 3.2.1.141). Catalysed by maltooligosyltrehalose trehalohydrolase: treZ (G7Z12_08235).

Heme biosynthesis, animals and fungi, glycine => heme (module M00868, partly present):
(1) Glycine <=> 5-Aminolevulinate. Reaction R00830.
(2) 5-Aminolevulinate <=> Porphobilinogen. Reaction R00036 (hemB), as in step 3 of module M00846.
(3) Porphobilinogen <=> Hydroxymethylbilane. Reaction R00084 (hemC), as in step 4 of module M00846.
(4) Hydroxymethylbilane <=> Uroporphyrinogen III. Reaction R03165.
(5) Uroporphyrinogen III <=> Coproporphyrinogen III. Uroporphyrinogen III <=> Coproporphyrinogen III + 4 CO2 (R03197, EC 4.1.1.37). Catalysed by uroporphyrinogen decarboxylase: hemE (G7Z12_08385).
(6) Coproporphyrinogen III <=> Protoporphyrinogen IX. Reaction R03220.
(7) Protoporphyrinogen IX <=> Protoporphyrin. Protoporphyrinogen IX + 3 Oxygen <=> Protoporphyrin + 3 Hydrogen peroxide (R03222, EC 1.3.3.4). Catalysed by protoporphyrinogen/coproporphyrinogen III oxidase: hemG (G7Z12_08365).
(8) Protoporphyrin <=> Heme. Reaction R00310.

Phenylalanine biosynthesis, chorismate => phenylpyruvate => phenylalanine (module M00024, partly present):
(1) Chorismate <=> Prephenate (R01715, EC 5.4.99.5). Catalysed by chorismate mutase: aroH (G7Z12_29085).
(2) Prephenate <=> Phenylpyruvate. Prephenate <=> Phenylpyruvate + H2O + CO2 (R01373, EC 4.2.1.51). Catalysed by prephenate dehydratase: pheA (G7Z12_17825).
(3) Phenylpyruvate <=> L-Phenylalanine. L-Phenylalanine + 2-Oxoglutarate <=> Phenylpyruvate + L-Glutamate (R00694, EC 2.6.1.1). Catalysed by aspartate aminotransferase: G7Z12_19215.

Further reactions:
  15-cis-Phytoene <=> all-trans-Phytofluene. 15-cis-Phytoene + Acceptor <=> all-trans-Phytofluene + Reduced acceptor (R09692, EC 1.3.99.28, 1.3.99.29, 1.3.99.31). Catalysed by phytoene desaturase: crtI (G7Z12_01640).
  all-trans-Phytofluene <=> all-trans-zeta-Carotene. all-trans-Phytofluene + Acceptor <=> all-trans-zeta-Carotene + Reduced acceptor (R04787, EC 1.3.99.28, 1.3.99.29, 1.3.99.31). Catalysed by phytoene desaturase: crtI.
  all-trans-zeta-Carotene <=> all-trans-Neurosporene. all-trans-zeta-Carotene + Reduced acceptor + Oxygen <=> all-trans-Neurosporene + 2 H2O + Acceptor (R04798, EC 1.3.99.26, 1.3.99.28, 1.3.99.31). Catalysed by phytoene desaturase: crtI.
  all-trans-Neurosporene <=> Lycopene. all-trans-Neurosporene + Reduced acceptor + Oxygen <=> Lycopene + Acceptor + 2 H2O (R04800, EC 1.3.99.26, 1.3.99.31). Catalysed by phytoene desaturase: crtI.
  Calicheamicin T0 <=> 4-Deoxy-4-thio-alpha-D-digitoxosyl-calicheamicin T0. dTDP-4-deoxy-4-thio-alpha-D-digitoxose + Calicheamicin T0 <=> dTDP + 4-Deoxy-4-thio-alpha-D-digitoxosyl-calicheamicin T0 (R11418, EC 2.4.1.-). Catalysed by calicheamicin 4-deoxy-4-thio-alpha-D-digitoxosyltransferase: G7Z12_01765, G7Z12_01790.
  4-Deoxy-4-thio-alpha-D-digitoxosyl-calicheamicin T0 + 5-Iodo-2,3-dimethoxyorsellinate-[acp] <=> Calicheamicin PsAg. 4-Deoxy-4-thio-alpha-D-digitoxosyl-calicheamicin T0 + 5-Iodo-2,3-dimethoxyorsellinate-[acp] <=> Calicheamicin PsAg + Acyl-carrier protein (R11419). Catalysed by acyltransferase: G7Z12_01755, G7Z12_01775.
  Glycolate + Oxygen <=> Glyoxylate + Hydrogen peroxide (R00475, EC 1.1.3.15). Catalysed by glycolate dehydrogenase FAD-linked subunit: G7Z12_23445.
  Hydrogen peroxide <=> Oxygen. 2 Hydrogen peroxide <=> Oxygen + 2 H2O (R00009, EC 1.11.1.6). Catalysed by catalase: G7Z12_07475.
  Glycine <=> Ammonia. Glycine + Tetrahydrofolate + NAD+ <=> 5,10-Methylenetetrahydrofolate + Ammonia + CO2 + NADH + H+ (R01221, EC 1.4.1.27). Catalysed by glycine cleavage system P protein (glycine dehydrogenase): gcvP (G7Z12_32535); dihydrolipoyl dehydrogenase: lpdA (G7Z12_27050); glycine cleavage system T protein (aminomethyltransferase): gcvT (G7Z12_10910); glycine cleavage system H protein: gcvH (G7Z12_10915).
  GTP <=> 2,5-Diamino-6-(5-phospho-D-ribosylamino)pyrimidin-4(3H)-one. GTP + 4 H2O <=> Formate + 2,5-Diamino-6-(5-phospho-D-ribosylamino)pyrimidin-4(3H)-one + 2 Orthophosphate (R00425, EC 3.5.4.25). Catalysed by GTP cyclohydrolase II: ribA (G7Z12_33675).
  D-Fructose 6-phosphate <=> D-Mannose 6-phosphate. D-Mannose 6-phosphate <=> D-Fructose 6-phosphate (R00772, EC 5.3.1.8). Catalysed by mannose-6-phosphate isomerase: manA (G7Z12_22980).
  D-Mannose 6-phosphate <=> D-Mannose 1-phosphate (R01818, EC 5.4.2.8). Catalysed by phosphomannomutase: G7Z12_22965.
  D-Mannose 1-phosphate <=> GDP-mannose. GTP + D-Mannose 1-phosphate <=> Diphosphate + GDP-mannose (R00885, EC 2.7.7.13). Catalysed by mannose-1-phosphate guanylyltransferase: G7Z12_22915.
  Anthraniloyl-CoA <=> 2-Methylquinolin-4-ol. Anthraniloyl-CoA + 2 Malonyl-CoA <=> 2-Methylquinolin-4-ol + 3 CO2 + 3 CoA (R12049, EC 2.3.1.-). Catalysed by acyl carrier protein: G7Z12_03470, G7Z12_04860, G7Z12_25860.
  L-Aspartate 4-semialdehyde <=> (2S,4S)-4-Hydroxy-2,3,4,5-tetrahydrodipicolinate. L-Aspartate 4-semialdehyde + Pyruvate <=> (2S,4S)-4-Hydroxy-2,3,4,5-tetrahydrodipicolinate + H2O (R10147, EC 4.3.3.7). Catalysed by 4-hydroxy-tetrahydrodipicolinate synthase: G7Z12_26575.
  3-Dehydroquinate <=> 3-Dehydroshikimate. 3-Dehydroquinate <=> 3-Dehydroshikimate + H2O (R03084, EC 4.2.1.10). Catalysed by 3-dehydroquinate dehydratase II: aroQ (G7Z12_30885).
  Shikimate 3-phosphate <=> 5-O-(1-Carboxyvinyl)-3-phosphoshikimate. Phosphoenolpyruvate + Shikimate 3-phosphate <=> Orthophosphate + 5-O-(1-Carboxyvinyl)-3-phosphoshikimate (R03460, EC 2.5.1.19). Catalysed by 3-phosphoshikimate 1-carboxyvinyltransferase: aroA (G7Z12_12080).
  5-O-(1-Carboxyvinyl)-3-phosphoshikimate <=> Chorismate. 5-O-(1-Carboxyvinyl)-3-phosphoshikimate <=> Chorismate + Orthophosphate (R01714, EC 4.2.3.5). Catalysed by chorismate synthase: aroC (G7Z12_30870).
  L-4-Hydroxyphenylglycine + L-Arginine + L-Serine <=> Nocardicin G. 5 ATP + 3 L-4-Hydroxyphenylglycine + L-Arginine + L-Serine + H2O <=> 5 AMP + 5 Diphosphate + Nocardicin G + L-4-Hydroxyphenylglycyl-L-arginine (R10880). Catalysed by MbtH protein: G7Z12_35625.
  O-Phospho-L-serine <=> N-[(2S)-2-Amino-2-carboxyethyl]-L-glutamate. O-Phospho-L-serine + L-Glutamate <=> N-[(2S)-2-Amino-2-carboxyethyl]-L-glutamate + Orthophosphate (R11705, EC 2.5.1.140). Catalysed by N-(2-amino-2-carboxyethyl)-L-glutamate synthase: sbnA (G7Z12_16250), sbnA (G7Z12_34045), sbnA (G7Z12_34170).
  N-(5-Phospho-D-ribosyl)anthranilate <=> 1-(2-Carboxyphenylamino)-1-deoxy-D-ribulose 5-phosphate (R03509, EC 5.3.1.24). Catalysed by phosphoribosyl isomerase A: priA.
  3-Methyl-2-oxobutanoic acid <=> 2-Dehydropantoate. 5,10-Methylenetetrahydrofolate + 3-Methyl-2-oxobutanoic acid + H2O <=> Tetrahydrofolate + 2-Dehydropantoate (R01226, EC 2.1.2.11). Catalysed by 3-methyl-2-oxobutanoate hydroxymethyltransferase: panB (G7Z12_26635).
  L-Homoserine <=> O-Phospho-L-homoserine. ATP + L-Homoserine <=> ADP + O-Phospho-L-homoserine (R01771, EC 2.7.1.39). Catalysed by homoserine kinase: G7Z12_11465.
  O-Phospho-L-homoserine <=> L-Threonine. O-Phospho-L-homoserine + H2O <=> L-Threonine + Orthophosphate (R01466, EC 4.2.3.1). Catalysed by threonine synthase: G7Z12_14885.
  dTDP-4-oxo-2,6-dideoxy-D-glucose <=> dTDP-4-oxo-2,3,6-trideoxy-D-glucose. dTDP-4-oxo-2,6-dideoxy-D-glucose + Reduced ferredoxin + H+ <=> dTDP-4-oxo-2,3,6-trideoxy-D-glucose + H2O + Oxidized ferredoxin (R08930, EC 4.2.1.164). Catalysed by dTDP-4-dehydro-2,6-dideoxy-D-glucose 3-dehydratase: rfbH (G7Z12_01785).
  dTDP-glucose <=> dTDP-4-oxo-6-deoxy-D-glucose. dTDP-glucose <=> dTDP-4-oxo-6-deoxy-D-glucose + H2O (R06513, EC 4.2.1.46). Catalysed by dTDP-glucose 4,6-dehydratase: rfbB (G7Z12_01800).
  L-Arogenate <=> L-Phenylalanine. L-Arogenate <=> L-Phenylalanine + H2O + CO2 (R00691, EC 4.2.1.51). Catalysed by prephenate dehydratase: pheA.
  L-Glutamate + L-Cysteine => gamma-L-Glutamyl-L-cysteine. ATP + L-Glutamate + L-Cysteine <=> ADP + Orthophosphate + gamma-L-Glutamyl-L-cysteine (R00894, EC 6.3.2.2). Catalysed by glutamate---cysteine ligase: egtA (G7Z12_05000).
  L-Histidine => Hercynine. L-Histidine + 3 S-Adenosyl-L-methionine + H+ <=> Hercynine + 3 S-Adenosyl-L-homocysteine (R01169, EC 2.1.1.44). Catalysed by L-histidine Nalpha-methyltransferase: egtD (G7Z12_05015).
